A KEGG organism pathway
Organism: Pseudomonas sp. ML2-2023-6 (Prokaryotes > Bacteria > other Gammaproteobacteria > Pseudomonas)
The steps and any description are KEGG's general ones. This genome's genes are matched to them by orthology.
Only part of this genome's gene assignments is listed here.

Reaction sequence 1 (genes listed for only part of it)
Step 1: Malonyl-[acyl-carrier protein] => Malonyl-[acp] methyl ester. S-Adenosyl-L-methionine + Malonyl-[acyl-carrier protein] <=> S-Adenosyl-L-homocysteine + Malonyl-[acp] methyl ester (R09543, EC 2.1.1.197). Catalysed by malonyl-CoA O-methyltransferase: bioC (V6L79_05120).
Step 2: Malonyl-[acp] methyl ester => 3-Ketoglutaryl-[acp] methyl ester. Malonyl-[acp] methyl ester + Malonyl-[acyl-carrier protein] <=> 3-Ketoglutaryl-[acp] methyl ester + CO2 + Acyl-carrier protein (R10115, EC 2.3.1.179, 2.3.1.41). Catalysed by 3-oxoacyl-[acyl-carrier-protein] synthase I: fabB (V6L79_19960); 3-oxoacyl-[acyl-carrier-protein] synthase II: fabF (V6L79_18160).
Step 3: 3-Ketoglutaryl-[acp] methyl ester => 3-Hydroxyglutaryl-[acp] methyl ester. Reaction R10116.
Step 4: 3-Hydroxyglutaryl-[acp] methyl ester => Enoylglutaryl-[acp] methyl ester. 3-Hydroxyglutaryl-[acp] methyl ester <=> Enoylglutaryl-[acp] methyl ester + H2O (R10117, EC 4.2.1.59). Catalysed by 3-hydroxyacyl-[acyl-carrier-protein] dehydratase: fabZ (V6L79_22355).
Step 5: Enoylglutaryl-[acp] methyl ester => Glutaryl-[acp] methyl ester. Enoylglutaryl-[acp] methyl ester + NADPH + H+ <=> Glutaryl-[acp] methyl ester + NADP+ (R10118, EC 1.3.1.10). Catalysed by enoyl-[acyl-carrier protein] reductase I: fabI (V6L79_20435).
Step 6: Glutaryl-[acp] methyl ester => 3-Ketopimeloyl-[acp] methyl ester. Glutaryl-[acp] methyl ester + Malonyl-[acyl-carrier protein] <=> 3-Ketopimeloyl-[acp] methyl ester + CO2 + Acyl-carrier protein (R10119, EC 2.3.1.179, 2.3.1.41). Catalysed by 3-oxoacyl-[acyl-carrier-protein] synthase I: fabB; 3-oxoacyl-[acyl-carrier-protein] synthase II: fabF.
Step 7: 3-Ketopimeloyl-[acp] methyl ester => 3-Hydroxypimeloyl-[acp] methyl ester. Reaction R10120.
Step 8: 3-Hydroxypimeloyl-[acp] methyl ester => Enoylpimeloyl-[acp] methyl ester. 3-Hydroxypimeloyl-[acp] methyl ester <=> Enoylpimeloyl-[acp] methyl ester + H2O (R10121, EC 4.2.1.59). Catalysed by 3-hydroxyacyl-[acyl-carrier-protein] dehydratase: fabZ.
Step 9: Enoylpimeloyl-[acp] methyl ester => Pimeloyl-[acyl-carrier protein] methyl ester. Enoylpimeloyl-[acp] methyl ester + NADPH + H+ <=> Pimeloyl-[acyl-carrier protein] methyl ester + NADP+ (R10122, EC 1.3.1.10). Catalysed by enoyl-[acyl-carrier protein] reductase I: fabI.
Step 10: Pimeloyl-[acyl-carrier protein] methyl ester => Pimeloyl-[acyl-carrier protein]. Reaction R09725.

Reaction sequence 2 (genes listed for only part of it)
Step 1: Pimeloyl-[acyl-carrier protein] => 8-Amino-7-oxononanoate. Pimeloyl-[acyl-carrier protein] + L-Alanine <=> 8-Amino-7-oxononanoate + Acyl-carrier protein + CO2 (R10124, EC 2.3.1.47). Catalysed by 8-amino-7-oxononanoate synthase: bioF (V6L79_05110).
Step 2: New starting compound: Pimeloyl-CoA => 8-Amino-7-oxononanoate. Pimeloyl-CoA + L-Alanine <=> 8-Amino-7-oxononanoate + CoA + CO2 (R03210, EC 2.3.1.47). Catalysed by 8-amino-7-oxononanoate synthase: bioF.
Step 3: 8-Amino-7-oxononanoate => 7,8-Diaminononanoate. Reaction R03231.
Step 4: 7,8-Diaminononanoate => Dethiobiotin. ATP + 7,8-Diaminononanoate + CO2 <=> ADP + Orthophosphate + Dethiobiotin (R03182, EC 6.3.3.3). Catalysed by dethiobiotin synthetase: bioD (V6L79_05125).
Step 5: Dethiobiotin => Biotin. Dethiobiotin + Sulfur donor + 2 S-Adenosyl-L-methionine + 2 e- + 2 H+ <=> Biotin + 2 L-Methionine + 2 5'-Deoxyadenosine (R01078, EC 2.8.1.6). Catalysed by biotin synthase: bioB (V6L79_05105).

Further reactions
  8-Amino-7-(carboxyamino)nonanoate => Dethiobiotin. 8-Amino-7-(carboxyamino)nonanoate + ATP <=> Dethiobiotin + ADP + Orthophosphate (R12934, EC 6.3.3.3). Catalysed by dethiobiotin synthetase: bioD.
  Biotin => Biotinyl-5'-AMP. ATP + Biotin <=> Diphosphate + Biotinyl-5'-AMP (R01074, EC 6.3.4.15). Catalysed by BirA family transcriptional regulator, biotin operon repressor / biotin---[acetyl-CoA-carboxylase] ligase: birA (V6L79_05480).
  Biotinyl-5'-AMP => Holo-[carboxylase]. Biotinyl-5'-AMP + Apo-[carboxylase] <=> AMP + Holo-[carboxylase] (R05145, EC 6.3.4.15). Catalysed by BirA family transcriptional regulator, biotin operon repressor / biotin---[acetyl-CoA-carboxylase] ligase: birA.

The pathway described above: Biotin metabolism - Pseudomonas sp. ML2-2023-6
KEGG pathway psmz00780
Class: Metabolism > Metabolism of cofactors and vitamins

Modules complete in this genome
  Biotin biosynthesis, pimeloyl-ACP/CoA => biotin (M00123)
  Pimeloyl-ACP biosynthesis, BioC-BioH pathway, malonyl-ACP => pimeloyl-ACP (M00572)
